One subsystem of AGORA2 Clostridium perfringens F262, a genome-scale metabolic model of Clostridium perfringens F262, version 2.01: 18 reactions and 2 genes.

- chorismate -> 4-hydroxybenzoate + Pyruvate in the cytosol. Chorismate pyruvate lyase (EC 4.1.3.40), no gene assigned.
- 4-hydroxybenzoate + all-trans-Octaprenyl diphosphate -> 3-Octaprenyl-4-hydroxybenzoate + Diphosphate in the cytosol. Hydroxybenzoate octaprenyltransferase (EC 2.5.1.39), no gene assigned.
- 3-Octaprenyl-4-hydroxybenzoate + H+ -> 2-Octaprenylphenol + CO2 in the cytosol. Octaprenyl-hydroxybenzoate decarboxylase (EC 4.1.1.-), encoded by WP_003480055.1 or WP_003481132.1.
- 2-Octaprenylphenol + 2 ATP + 3 H2O + NAD+ -> 2-Octaprenyl-6-hydroxyphenol + 2 ADP + 3 H+ + NADH + 2 phosphate in the cytosol. 2-Octaprenylphenol hydroxylase (anaerobic), no gene assigned.
- 2-Octaprenyl-6-hydroxyphenol + S-Adenosyl-L-methionine -> 2-Octaprenyl-6-methoxyphenol + S-Adenosyl-L-homocysteine + H+ in the cytosol. 2-octaprenyl-6-hydroxyphenol methylase (EC 2.1.1.222, 2.1.1.64), no gene assigned.
- 2-Octaprenyl-6-methoxyphenol + 2 ATP + 3 H2O + NAD+ -> 2-Octaprenyl-6-methoxy-1,4-benzoquinol + 2 ADP + 3 H+ + NADH + 2 phosphate in the cytosol. 2-octaprenyl-6-methoxyphenol hydroxylase (anaerobic) (EC 1.14.13.-), no gene assigned.
- 2-Octaprenyl-6-methoxy-1,4-benzoquinol + S-Adenosyl-L-methionine -> 2-Octaprenyl-3-methyl-6-methoxy- 1,4-benzoquinol + S-Adenosyl-L-homocysteine + H+ in the cytosol. 2-Octaprenyl-6-methoxy-benzoquinol methylase (EC 2.1.1.201), no gene assigned.
- 2-Octaprenyl-3-methyl-6-methoxy- 1,4-benzoquinol + 2 ATP + 3 H2O + NAD+ -> 2-Octaprenyl-3-methyl-5-hydroxy-6-methoxy-1,4-benzoquinol + 2 ADP + 3 H+ + NADH + 2 phosphate in the cytosol. 2-Octaprenyl-3-methyl-6-methoxy-1,4-benzoquinol hydroxylase (anaerobic) (EC 1.14.13.-), no gene assigned.
- 2-Octaprenyl-3-methyl-5-hydroxy-6-methoxy-1,4-benzoquinol + S-Adenosyl-L-methionine -> S-Adenosyl-L-homocysteine + H+ + Ubiquinol-8 in the cytosol. 3-Dimethylubiquinonol 3-methyltransferase (EC 2.1.1.64), no gene assigned.
- S-Adenosyl-L-homocysteine + H+ + Menaquinone 7 -> 2-Demethylmenaquinone 7 + S-Adenosyl-L-methionine in the cytosol. S-adenosylmethione:2-demthylmenaquinone methyltransferase (menaquinone 7), reversed (EC 2.1.1.163), no gene assigned.
- 2-Demethylmenaquinone 7 + CO2 + NADH + Diphosphate -> 1,4-Dihydroxy-2-naphthoate + all-trans-Heptaprenyl diphosphate + NAD+ in the cytosol. 1,4-dihydroxy-2-naphthoate polyprenyltransferase (EC 2.5.1.74), no gene assigned.
- 1,4-Dihydroxy-2-naphthoate + H+ + all-trans-Octaprenyl diphosphate -> 2-Demethylmenaquinol 8 + CO2 + Diphosphate in the cytosol. 1,4-dihydroxy-2-naphthoate octaprenyltransferase (EC 2.5.1.74), no gene assigned.
- 2-Demethylmenaquinol 8 + S-Adenosyl-L-methionine -> S-Adenosyl-L-homocysteine + H+ + Menaquinol 8 in the cytosol. S-adenosylmethione:2-demthylmenaquinole methyltransferase (menaquinone 8) (EC 2.1.1.163), no gene assigned.
- 2-Oxoglutarate + H+ + Isochorismate <-> 2-Succinyl-6-hydroxy-2,4-cyclohexadiene-1-carboxylate + CO2 + Pyruvate in the cytosol. 2 succinyl 6 hydroxy 2 4 cyclohexadiene 1 carboxylate synthase (EC 4.2.99.20, 2.2.1.9), no gene assigned.
- 2-Succinyl-6-hydroxy-2,4-cyclohexadiene-1-carboxylate -> H2O + o-Succinylbenzoate in the cytosol. O-succinylbenzoate-CoA synthase (EC 4.2.1.-), no gene assigned.
- ATP + CoA + o-Succinylbenzoate -> AMP + Diphosphate + O-Succinylbenzoyl-CoA in the cytosol. o-succinylbenzoate-CoA ligase (EC 6.2.1.26), no gene assigned.
- O-Succinylbenzoyl-CoA -> CoA + 1,4-Dihydroxy-2-naphthoate in the cytosol. naphthoate synthase (EC 4.1.3.36), no gene assigned.
- chorismate <-> Isochorismate in the cytosol. isochorismate synthase (EC 5.4.99.6), no gene assigned.

Genes: WP_003480055.1, WP_003481132.1

Subsystem: Ubiquinone and other terpenoid-quinone biosynthesis